AGORA2 Enterococcus faecalis ATCC 27959: Biotin metabolism
Organism: Enterococcus faecalis ATCC 27959
3 reactions and 7 genes.

1. Biotin-amide amidohydrolase
   Biotin amide + H2O <-> Biotin + Ammonium  (cytosol)
   Genes: UOA_RS12725 or UOA_RS15790

2. biotin-carboxyl-carrier-protein:carbon-dioxide ligase (ADP-forming)
   Holocarboxylase (biotin covalent bound to Lys residue of apoC) + ATP + Bicarbonate -> ADP + Carboxybiotin-carboxyl-carrier protein + H+ + phosphate  (cytosol)
   Genes: (UOA_RS16030 and unknown gene and UOA_RS13880 and UOA_RS13890) or (WP_002371924.1 or WP_002382795.1)

3. Biotinidase (Biotin), EC 3.5.1.12
   Biocytin + H2O -> Biotin + L-lysine  (cytosol)
   Genes: UOA_RS15790 or UOA_RS12725
   MetaNetX MNXR96331